AGORA2 Streptococcus agalactiae FSL S3 005: Transport, extracellular (part 3 of 3)
Organism: Streptococcus agalactiae FSL S3 005
467 reactions and 130 genes.

- proton [extracellular space] + Sodium [cytosol] <=> proton [cytosol] + Sodium [extracellular space]. Sodium Proton Antiporter (H:Na Is 1:1), encoded by SAG0046_RS115290 or (SAG0046_RS115290 and unknown gene).
- Ammonium [extracellular space] <=> Ammonium [cytosol]. Transport of Ammonium ion (EC 3.2.1.18), no gene assigned.
- Nisoldipine (M5) Glucuronide [extracellular space] => Nisoldipine (M5) Glucuronide [cytosol]. transport of D-Glucuronate Nisoldipine (M5) Glucuronide, encoded by 1154804.3.981_58.peg.
- Nisoldipine (M5) [cytosol] => Nisoldipine (M5) [extracellular space]. beta-glucuronidase reaction product export Nisoldipine (M5), no gene assigned.
- Norverapamil Glucuronide [extracellular space] => Norverapamil Glucuronide [cytosol]. transport of D-Glucuronate Norverapamil Glucuronide, encoded by 1154804.3.981_58.peg.
- Norverapamil [cytosol] => Norverapamil [extracellular space]. beta-glucuronidase reaction product export Norverapamil, no gene assigned.
- N-Hydroxylated Phenacetin Glucuronide [extracellular space] => N-Hydroxylated Phenacetin Glucuronide [cytosol]. transport of D-Glucuronate N-Hydroxylated Phenacetin Glucuronide, encoded by 1154804.3.981_58.peg.
- N-Hydroxylated Phenacetin [cytosol] => N-Hydroxylated Phenacetin [extracellular space]. beta-glucuronidase reaction product export N-Hydroxylated Phenacetin, no gene assigned.
- O2 [extracellular space] => O2 [cytosol]. O2 transport in via diffusion, no gene assigned.
- O-Desmethylepigalantamine Glucuronide [extracellular space] => O-Desmethylepigalantamine Glucuronide [cytosol]. transport of D-Glucuronate O-Desmethylepigalantamine Glucuronide, encoded by 1154804.3.981_58.peg.
- O-Desmethylepigalantamine [cytosol] => O-Desmethylepigalantamine [extracellular space]. beta-glucuronidase reaction product export O-Desmethylepigalantamine, no gene assigned.
- O-Desmethylgalantamine Glucuronide [extracellular space] => O-Desmethylgalantamine Glucuronide [cytosol]. transport of D-Glucuronate O-Desmethylgalantamine Glucuronide, encoded by 1154804.3.981_58.peg.
- O-Desmethylgalantamine [cytosol] => O-Desmethylgalantamine [extracellular space]. beta-glucuronidase reaction product export O-Desmethylgalantamine, no gene assigned.
- Etravarine Monohydroxylated Glucuronide (M7) [extracellular space] => Etravarine Monohydroxylated Glucuronide (M7) [cytosol]. transport of D-Glucuronate Etravarine Monohydroxylated Glucuronide (M7), encoded by 1154804.3.981_58.peg.
- Etravarine Monohydroxylated (M1, M2, M3) [cytosol] => Etravarine Monohydroxylated (M1, M2, M3) [extracellular space]. beta-glucuronidase reaction product export Etravarine Monohydroxylated (M1  M2  M3), no gene assigned.
- Phenobarbital O-Glucuronide [extracellular space] => Phenobarbital O-Glucuronide [cytosol]. transport of D-Glucuronate Phenobarbital O-Glucuronide, encoded by 1154804.3.981_58.peg.
- P-Hydroxyphenobarbital [cytosol] => P-Hydroxyphenobarbital [extracellular space]. beta-glucuronidase reaction product export P-Hydroxyphenobarbital, no gene assigned.
- proton [extracellular space] + L-phenylalanine [extracellular space] <=> proton [cytosol] + L-phenylalanine [cytosol]. L-phenylalanine reversible transport via proton symport, no gene assigned.
- 3-(3-Hydroxyphenyl)Propionate Glucuronide [extracellular space] => 3-(3-Hydroxyphenyl)Propionate Glucuronide [cytosol]. transport of D-Glucuronate 3-(3-hydroxyphenyl)propionate glucuronide, encoded by 1154804.3.981_58.peg.
- p-hydroxyphenylpropionic acid [cytosol] => p-hydroxyphenylpropionic acid [extracellular space]. beta-glucuronidase reaction product export 3-(3-hydroxyphenyl)propionate, no gene assigned.
- Phenacetin Glucuronide [extracellular space] => Phenacetin Glucuronide [cytosol]. transport of D-Glucuronate Phenacetin Glucuronide, encoded by 1154804.3.981_58.peg.
- ATP [cytosol] + Water [cytosol] + hydrogenphosphate [extracellular space] => ADP [cytosol] + proton [cytosol] + 2 hydrogenphosphate [cytosol]. phosphate transport via ABC system (EC 3.6.3.27), encoded by (SAG0046_RS112670 or SAG0046_RS115050) and (SAG0046_RS112665 or SAG0046_RS115045) and (SAG0046_RS115055 or SAG0046_RS112675) and (SAG0046_RS112680 or SAG0046_RS112685 or SAG0046_RS115060).
- ATP [cytosol] + Water [cytosol] + (R)-Pantothenate [extracellular space] => ADP [cytosol] + proton [cytosol] + hydrogenphosphate [cytosol] + (R)-Pantothenate [cytosol]. Pantothenate transport via ECF transporter, no gene assigned.
- Probenecid Acyl Beta-D-Glucuronide [extracellular space] => Probenecid Acyl Beta-D-Glucuronide [cytosol]. transport of D-Glucuronate Probenecid Acyl Beta-D-Glucuronide, encoded by 1154804.3.981_58.peg.
- Probenecid [cytosol] => Probenecid [extracellular space]. beta-glucuronidase reaction product export Probenecid, no gene assigned.
- Prontosil Glucuronide [extracellular space] => Prontosil Glucuronide [cytosol]. transport of D-Glucuronate Prontosil Glucuronide, encoded by 1154804.3.981_58.peg.
- Prontosil [cytosol] => Prontosil [extracellular space]. beta-glucuronidase reaction product export Prontosil, no gene assigned.
- Propranolol Glucuronide [extracellular space] => Propranolol Glucuronide [cytosol]. transport of D-Glucuronate Propranolol Glucuronide, encoded by 1154804.3.981_58.peg.
- Propranolol [cytosol] => Propranolol [extracellular space]. beta-glucuronidase reaction product export Propranolol, no gene assigned.
- ATP [cytosol] + Water [cytosol] + L-proline [extracellular space] => ADP [cytosol] + proton [cytosol] + hydrogenphosphate [cytosol] + L-proline [cytosol]. L-proline transport via ABC system, encoded by SAG0046_RS121190 or SAG0046_RS0110790.
- Paroxetine Mii Glucuronide [extracellular space] => Paroxetine Mii Glucuronide [cytosol]. transport of D-Glucuronate Paroxetine Mii Glucuronide, encoded by 1154804.3.981_58.peg.
- Paroxetine Mii [cytosol] => Paroxetine Mii [extracellular space]. beta-glucuronidase reaction product export Paroxetine Mii, no gene assigned.
- Paroxetine Mi Glucuronide [extracellular space] => Paroxetine Mi Glucuronide [cytosol]. transport of D-Glucuronate Paroxetine Mi Glucuronide, encoded by 1154804.3.981_58.peg.
- Paroxetine Mi [cytosol] => Paroxetine Mi [extracellular space]. beta-glucuronidase reaction product export Paroxetine Mi, no gene assigned.
- ATP [cytosol] + Water [cytosol] + Putrescine [extracellular space] => ADP [cytosol] + proton [cytosol] + hydrogenphosphate [cytosol] + Putrescine [cytosol]. Putrescine-ABC transport (EC 3.6.3.31), encoded by SAG0046_RS118000 and SAG0046_RS117990 and SAG0046_RS117995 and unknown genes and SAG0046_RS118005 and unknown gene.
- pitavastatin-glucuronide [extracellular space] => pitavastatin-glucuronide [cytosol]. transport of D-Glucuronate pitavastatin-glucuronide, encoded by 1154804.3.981_58.peg.
- pitavastatin [cytosol] => pitavastatin [extracellular space]. beta-glucuronidase reaction product export pitavastatin, no gene assigned.
- pravastatin glucuronide [extracellular space] => pravastatin glucuronide [cytosol]. transport of D-Glucuronate pravastatin glucuronide, encoded by 1154804.3.981_58.peg.
- pravastatin [cytosol] => pravastatin [extracellular space]. beta-glucuronidase reaction product export pravastatin, no gene assigned.
- ATP [cytosol] + Water [cytosol] + Ubiquinone-8 [extracellular space] => ADP [cytosol] + proton [cytosol] + hydrogenphosphate [cytosol] + Ubiquinone-8 [cytosol]. Ubiquinone-8 uptake via ABC transporter, no gene assigned.
- Lactam N-Glucuronide Of R406 [extracellular space] => Lactam N-Glucuronide Of R406 [cytosol]. transport of D-Glucuronate Lactam N-Glucuronide Of R406, encoded by 1154804.3.981_58.peg.
- R406 [cytosol] => R406 [extracellular space]. beta-glucuronidase reaction product export R406, no gene assigned.
- Glucuronide R529 [extracellular space] => Glucuronide R529 [cytosol]. transport of D-Glucuronate Glucuronide R529, encoded by 1154804.3.981_58.peg.
- R529 [cytosol] => R529 [extracellular space]. beta-glucuronidase reaction product export R529, no gene assigned.
- regorafenib-N-ß-glucuronide [extracellular space] => regorafenib-N-ß-glucuronide [cytosol]. Transport of regorafenib-glucuronide, encoded by 1154804.3.981_58.peg.
- Regorafenib [cytosol] => Regorafenib [extracellular space]. beta-glucuronidase reaction product export regorafenib, no gene assigned.
- Repaglinide Acyl-Beta-D-Glucuronide [extracellular space] => Repaglinide Acyl-Beta-D-Glucuronide [cytosol]. transport of D-Glucuronate Repaglinide Acyl-Beta-D-Glucuronide, encoded by 1154804.3.981_58.peg.
- Repaglinide [cytosol] => Repaglinide [extracellular space]. beta-glucuronidase reaction product export Repaglinide, no gene assigned.
- proton [extracellular space] + Riboflavin [extracellular space] <=> proton [cytosol] + Riboflavin [cytosol]. riboflavin transport in via proton symport reversible, encoded by SAG0046_RS120940.
- SKF 104557 Carbamyl Glucuronide [extracellular space] => SKF 104557 Carbamyl Glucuronide [cytosol]. transport of D-Glucuronate SKF 104557 Carbamyl Glucuronide, encoded by 1154804.3.981_58.peg.
- SKF 104557 (N-Despropyl Ropinirole) [cytosol] => SKF 104557 (N-Despropyl Ropinirole) [extracellular space]. beta-glucuronidase reaction product export SKF 104557  (N-Despropyl Ropinirole), no gene assigned.
- SKF 96990 Glucuronide [extracellular space] => SKF 96990 Glucuronide [cytosol]. transport of D-Glucuronate SKF 96990 Glucuronide, encoded by 1154804.3.981_58.peg.
- SKF 96990 [cytosol] => SKF 96990 [extracellular space]. beta-glucuronidase reaction product export SKF 96990, no gene assigned.
- SKF 89124 Glucuronide [extracellular space] => SKF 89124 Glucuronide [cytosol]. transport of D-Glucuronate SKF 89124 Glucuronide, encoded by 1154804.3.981_58.peg.
- Hydroxy Ropinirole [cytosol] => Hydroxy Ropinirole [extracellular space]. beta-glucuronidase reaction product export Hydroxy Ropinirole, no gene assigned.
- rosuvastatin-glucuronide [extracellular space] => rosuvastatin-glucuronide [cytosol]. transport of D-Glucuronate rosuvastatin-glucuronide, encoded by 1154804.3.981_58.peg.
- rosuvastatin [cytosol] => rosuvastatin [extracellular space]. beta-glucuronidase reaction product export rosuvastatin, no gene assigned.
- R-6-Hydroxywarfarin Glucuronate [extracellular space] => R-6-Hydroxywarfarin Glucuronate [cytosol]. transport of D-Glucuronate R-6-Hydroxywarfarin Glucuronate, encoded by 1154804.3.981_58.peg.
- R-6-Hydroxywarfarin [cytosol] => R-6-Hydroxywarfarin [extracellular space]. beta-glucuronidase reaction product export R-6-Hydroxywarfarin, no gene assigned.
- R-7-Hydroxy Warfarin Glucuronate [extracellular space] => R-7-Hydroxy Warfarin Glucuronate [cytosol]. transport of D-Glucuronate R-7-Hydroxy Warfarin Glucuronate, encoded by 1154804.3.981_58.peg.
- R-7-Hydroxywarfarin [cytosol] => R-7-Hydroxywarfarin [extracellular space]. beta-glucuronidase reaction product export R-7-Hydroxywarfarin, no gene assigned.
- R-8-Hydroxywarfarin Glucuronate [extracellular space] => R-8-Hydroxywarfarin Glucuronate [cytosol]. transport of D-Glucuronate R-8-Hydroxywarfarin Glucuronate, encoded by 1154804.3.981_58.peg.
- R-8-Hydroxywarfarin [cytosol] => R-8-Hydroxywarfarin [extracellular space]. beta-glucuronidase reaction product export R-8-Hydroxywarfarin, no gene assigned.
- Phosphoenolpyruvate [cytosol] + Salicin [extracellular space] => Pyruvate [cytosol] + Salicin 6-phosphate [cytosol]. salicin transport via PEP:Pyr PTS, encoded by unknown gene and (SAG0046_RS115795 or SAG0046_RS118325) and SAG0046_RS115945 and (SAG0046_RS118325 or SAG0046_RS115795) and (SAG0046_RS115795 or SAG0046_RS118325).
- Phosphoenolpyruvate [cytosol] + D-glucitol [extracellular space] => Pyruvate [cytosol] + D-Sorbitol 6-phosphate [cytosol]. D sorbitol transport via PEPPyr PTS, encoded by SAG0046_RS115945 and unknown genes.
- Sb-611855 (Intermediate Of M3) [cytosol] => Sb-611855 (Intermediate Of M3) [extracellular space]. beta-glucuronidase reaction product export Sb-611855 (Intermediate Of M3), no gene assigned.
- Sb_Y (Intermediate Of M4) [cytosol] => Sb_Y (Intermediate Of M4) [extracellular space]. beta-glucuronidase reaction product export Sb_Y (Intermediate Of M4), no gene assigned.
- SCH 488128 [extracellular space] => SCH 488128 [cytosol]. transport of D-Glucuronate SCH 488128, encoded by 1154804.3.981_58.peg.
- SCH 57871 Glucuronide [extracellular space] => SCH 57871 Glucuronide [cytosol]. transport of D-Glucuronate SCH 57871 Glucuronide, encoded by 1154804.3.981_58.peg.
- SCH 57871 [cytosol] => SCH 57871 [extracellular space]. beta-glucuronidase reaction product export SCH 57871, no gene assigned.
- proton [extracellular space] + L-serine [extracellular space] <=> proton [cytosol] + L-serine [cytosol]. L-serine reversible transport via proton symport, no gene assigned.
- Nw 1689 Acyl Glucuronide [extracellular space] => Nw 1689 Acyl Glucuronide [cytosol]. transport of D-Glucuronate Nw 1689 Acyl Glucuronide, encoded by 1154804.3.981_58.peg.
- Nw 1689 (N-Dealkylated Safinamide) [cytosol] => Nw 1689 (N-Dealkylated Safinamide) [extracellular space]. beta-glucuronidase reaction product export Nw 1689 (N-Dealkylated Safinamide), no gene assigned.
- Sulfathiazole Glucuronide [extracellular space] => Sulfathiazole Glucuronide [cytosol]. transport of D-Glucuronate Sulfathiazole Glucuronide, encoded by 1154804.3.981_58.peg.
- Sulfathiazole [cytosol] => Sulfathiazole [extracellular space]. beta-glucuronidase reaction product export Sulfathiazole, no gene assigned.
- simvastatin-acyl-glucuronide [extracellular space] => simvastatin-acyl-glucuronide [cytosol]. transport of D-Glucuronate simvastatin-acyl-glucuronide, encoded by 1154804.3.981_58.peg.
- 2-Sulfamoylacetylphenol Glucuronide [extracellular space] => 2-Sulfamoylacetylphenol Glucuronide [cytosol]. transport of D-Glucuronate 2-Sulfamoylacetylphenol Glucuronide, encoded by 1154804.3.981_58.peg.
- 2-Sulfamoylacetylphenol [cytosol] => 2-Sulfamoylacetylphenol [extracellular space]. beta-glucuronidase reaction product export 2-Sulfamoylacetylphenol, no gene assigned.
- simvastatin dihydroxy acid form [cytosol] => simvastatin dihydroxy acid form [extracellular space]. beta-glucuronidase reaction product export simvastatin dihydroxy acid form, no gene assigned.
- SN38 glucuronide [extracellular space] => SN38 glucuronide [cytosol]. transport of D-Glucuronate SN38 glucuronide, encoded by 1154804.3.981_58.peg.
- SN-38 [cytosol] => SN-38 [extracellular space]. beta-glucuronidase reaction product export SN-38 (active metabolite of irinotecan), no gene assigned.
- proton [extracellular space] + sulfate [extracellular space] <=> proton [cytosol] + sulfate [cytosol]. sulfate transport in via proton symport, no gene assigned.
- ATP [cytosol] + Water [cytosol] + Spermidine [extracellular space] => ADP [cytosol] + proton [cytosol] + hydrogenphosphate [cytosol] + Spermidine [cytosol]. spermidine transport via ABC system (EC 3.6.3.31), encoded by unknown gene and SAG0046_RS118000 and SAG0046_RS117990 and SAG0046_RS117995 and unknown genes and SAG0046_RS118005.
- Sulfinpyrazone Glucuronide [extracellular space] => Sulfinpyrazone Glucuronide [cytosol]. transport of D-Glucuronate Sulfinpyrazone Glucuronide, encoded by 1154804.3.981_58.peg.
- Sulfinpyrazone Sulfone Glucuronide [extracellular space] => Sulfinpyrazone Sulfone Glucuronide [cytosol]. transport of D-Glucuronate Sulfinpyrazone Sulfone Glucuronide, encoded by 1154804.3.981_58.peg.
- Sulfinpyrazone Sulfone [cytosol] => Sulfinpyrazone Sulfone [extracellular space]. beta-glucuronidase reaction product export Sulfinpyrazone Sulfone, no gene assigned.
- Sulfinpyrazone [cytosol] => Sulfinpyrazone [extracellular space]. beta-glucuronidase reaction product export Sulfinpyrazone, no gene assigned.
- Sitagliptin M3 (Ether Glucuronide Conjugate Of A Hydroxylated Derivative) [extracellular space] => Sitagliptin M3 (Ether Glucuronide Conjugate Of A Hydroxylated Derivative) [cytosol]. transport of D-Glucuronate Sitagliptin M3 (Ether Glucuronide Conjugate Of A Hydroxylated Derivative), encoded by 1154804.3.981_58.peg.
- Sitagliptin M4 (N-Carbomyl Glucuronide Conjugate) [extracellular space] => Sitagliptin M4 (N-Carbomyl Glucuronide Conjugate) [cytosol]. transport of D-Glucuronate Sitagliptin M4 (N-Carbomyl Glucuronide Conjugate), encoded by 1154804.3.981_58.peg.
- Sitagliptin [cytosol] => Sitagliptin [extracellular space]. beta-glucuronidase reaction product export Sitagliptin, no gene assigned.
- Succinate [cytosol] <=> Succinate [extracellular space]. Succinate transport via diffusion, no gene assigned.
- Phosphoenolpyruvate [cytosol] + Sucrose [extracellular space] => Pyruvate [cytosol] + Sucrose 6-phosphate [cytosol]. sucrose transport via PEP:Pyr PTS (EC 2.7.1.69), encoded by SAG0046_RS120525 and SAG0046_RS115945 and SAG0046_RS120525 and unknown gene.
- S-4-Hydroxywarfarin Glucuronate [extracellular space] => S-4-Hydroxywarfarin Glucuronate [cytosol]. transport of D-Glucuronate S-4-Hydroxywarfarin Glucuronate, encoded by 1154804.3.981_58.peg.
- S-4-Hydroxywarfarin [cytosol] => S-4-Hydroxywarfarin [extracellular space]. beta-glucuronidase reaction product export S-4-Hydroxywarfarin, no gene assigned.
- S-6-Hydroxywarfarin Glucuronate [extracellular space] => S-6-Hydroxywarfarin Glucuronate [cytosol]. transport of D-Glucuronate S-6-Hydroxywarfarin Glucuronate, encoded by 1154804.3.981_58.peg.
- S-6-Hydroxywarfarin [cytosol] => S-6-Hydroxywarfarin [extracellular space]. beta-glucuronidase reaction product export S-6-Hydroxywarfarin, no gene assigned.
- N-(2-Methyl-3-Chlorophenyl)-Anthranilic Acid [extracellular space] => N-(2-Methyl-3-Chlorophenyl)-Anthranilic Acid [cytosol]. transport of D-Glucuronate N-(2-Methyl-3-Chlorophenyl)-Anthranilic Acid, encoded by 1154804.3.981_58.peg.
- Troglitazone Glucuronide [extracellular space] => Troglitazone Glucuronide [cytosol]. transport of D-Glucuronate Troglitazone Glucuronide, encoded by 1154804.3.981_58.peg.
- Troglitazone [cytosol] => Troglitazone [extracellular space]. beta-glucuronidase reaction product export Troglitazone, no gene assigned.
- ATP [cytosol] + Water [cytosol] + Thiamin [extracellular space] => ADP [cytosol] + proton [cytosol] + hydrogenphosphate [cytosol] + Thiamin [cytosol]. thiamine transport via ABC system, encoded by 1154804.3.1124.peg.
- proton [extracellular space] + L-threonine [extracellular space] <=> proton [cytosol] + L-threonine [cytosol]. L-threonine reversible transport via proton symport, no gene assigned.
- thiomethyl-sulphoxide-conjugate-acetaminophen [cytosol] => thiomethyl-sulphoxide-conjugate-acetaminophen [extracellular space]. beta-glucuronidase reaction product export thiomethyl-sulphoxide-conjugate-acetaminophen, no gene assigned.
- Tolfenamic Acid 1A [cytosol] => Tolfenamic Acid 1A [extracellular space]. beta-glucuronidase reaction product export Tolfenamic Acid 1A, no gene assigned.
- Tolfenamic Acid 1B [cytosol] => Tolfenamic Acid 1B [extracellular space]. beta-glucuronidase reaction product export Tolfenamic Acid 1B, no gene assigned.
- Tolfenamic Acid 1X [cytosol] => Tolfenamic Acid 1X [extracellular space]. beta-glucuronidase reaction product export Tolfenamic Acid 1X, no gene assigned.
- Tolfenamic Acid 2A [cytosol] => Tolfenamic Acid 2A [extracellular space]. beta-glucuronidase reaction product export Tolfenamic Acid 2A, no gene assigned.
- Tolfenamic Acid 2 [cytosol] => Tolfenamic Acid 2 [extracellular space]. beta-glucuronidase reaction product export Tolfenamic Acid 2, no gene assigned.
- Tolfenamic Acid 3 [cytosol] => Tolfenamic Acid 3 [extracellular space]. beta-glucuronidase reaction product export Tolfenamic Acid 3, no gene assigned.
- Tolfenamic Acid 4 [cytosol] => Tolfenamic Acid 4 [extracellular space]. beta-glucuronidase reaction product export Tolfenamic Acid 4, no gene assigned.
- N-(2-Hydroxymethyl-3-Chlorophenyl)-Anthranilic Acid [extracellular space] => N-(2-Hydroxymethyl-3-Chlorophenyl)-Anthranilic Acid [cytosol]. transport of D-Glucuronate N-(2-Hydroxymethyl-3-Chlorophenyl)-Anthranilic Acid, encoded by 1154804.3.981_58.peg.
- N-(2-Hydroxymethyl-3-Chloro-4-Hydroxyphenyl)-Anthranilic Acid [extracellular space] => N-(2-Hydroxymethyl-3-Chloro-4-Hydroxyphenyl)-Anthranilic Acid [cytosol]. transport of D-Glucuronate N-(2-Hydroxymethyl-3-Chloro-4-Hydroxyphenyl)-Anthranilic Acid, encoded by 1154804.3.981_58.peg.
- N-(2-Formyl-3-Chlorophenyl) Anthranilic Acid [extracellular space] => N-(2-Formyl-3-Chlorophenyl) Anthranilic Acid [cytosol]. transport of D-Glucuronate N-(2-Formyl-3-Chlorophenyl) Anthranilic Acid, encoded by 1154804.3.981_58.peg.
- Tolfenamic Acid M4A [extracellular space] => Tolfenamic Acid M4A [cytosol]. transport of D-Glucuronate Tolfenamic Acid M4A, encoded by 1154804.3.981_58.peg.
- N-(2-Methyl-3- Chloro-4-Hydroxyphenyl)-Anthranilic Acid [extracellular space] => N-(2-Methyl-3- Chloro-4-Hydroxyphenyl)-Anthranilic Acid [cytosol]. transport of D-Glucuronate N-(2-Methyl-3- Chloro-4-Hydroxyphenyl)-Anthranilic Acid, encoded by 1154804.3.981_58.peg.
- Tolfenamic Acid M5A [extracellular space] => Tolfenamic Acid M5A [cytosol]. transport of D-Glucuronate Tolfenamic Acid M5A, encoded by 1154804.3.981_58.peg.
- Tolfenamic Acid M5B [extracellular space] => Tolfenamic Acid M5B [cytosol]. transport of D-Glucuronate Tolfenamic Acid M5B, encoded by 1154804.3.981_58.peg.
- N-(2-Carboxy-3-Chlorophenyl)-Anthranilic Acid [extracellular space] => N-(2-Carboxy-3-Chlorophenyl)-Anthranilic Acid [cytosol]. transport of D-Glucuronate N-(2-Carboxy-3-Chlorophenyl)-Anthranilic Acid, encoded by 1154804.3.981_58.peg.
- N-(2-Methyl-3-Chloro-4-Metoxyphenyl)-Anthranilic Acid [extracellular space] => N-(2-Methyl-3-Chloro-4-Metoxyphenyl)-Anthranilic Acid [cytosol]. transport of D-Glucuronate N-(2-Methyl-3-Chloro-4-Metoxyphenyl)-Anthranilic Acid, encoded by 1154804.3.981_58.peg.
- Tolfenamic Acid [cytosol] => Tolfenamic Acid [extracellular space]. beta-glucuronidase reaction product export Tolfenamic Acid, no gene assigned.
- Telmisartan Glucuronide [extracellular space] => Telmisartan Glucuronide [cytosol]. transport of D-Glucuronate Telmisartan Glucuronide, encoded by 1154804.3.981_58.peg.
- Telmisartan [cytosol] => Telmisartan [extracellular space]. beta-glucuronidase reaction product export Telmisartan, no gene assigned.
- thiomethyl-conjugate-acetaminophen [cytosol] => thiomethyl-conjugate-acetaminophen [extracellular space]. beta-glucuronidase reaction product export thiomethyl-conjugate-acetaminophen, no gene assigned.
- Tolcapone N-Acetyl Amino Glucuronide [extracellular space] => Tolcapone N-Acetyl Amino Glucuronide [cytosol]. transport of D-Glucuronate Tolcapone N-Acetyl Amino Glucuronide, encoded by 1154804.3.981_58.peg.
- Tolcapone N-Acetyl Amino Metabolite [cytosol] => Tolcapone N-Acetyl Amino Metabolite [extracellular space]. beta-glucuronidase reaction product export Tolcapone N-Acetyl Amino Metabolite, no gene assigned.
- Tolcapone Amine Glucuronide [extracellular space] => Tolcapone Amine Glucuronide [cytosol]. transport of D-Glucuronate Tolcapone Amine Glucuronide, encoded by 1154804.3.981_58.peg.
- Tolcapone Amine Derivative [cytosol] => Tolcapone Amine Derivative [extracellular space]. beta-glucuronidase reaction product export Tolcapone Amine Derivative, no gene assigned.
- Tolcapone 3-Beta-D-Glucuronide [extracellular space] => Tolcapone 3-Beta-D-Glucuronide [cytosol]. transport of D-Glucuronate Tolcapone 3-Beta-D-Glucuronide, encoded by 1154804.3.981_58.peg.
- Tolcapone [cytosol] => Tolcapone [extracellular space]. beta-glucuronidase reaction product export Tolcapone?è, no gene assigned.
- Tempol Hydroxylamine [cytosol] => Tempol Hydroxylamine [extracellular space]. beta-glucuronidase reaction product export Tempol Hydroxylamine, no gene assigned.
- Tempol 1-O-Glucuronide And 4-O-Glucoside [extracellular space] => Tempol 1-O-Glucuronide And 4-O-Glucoside [cytosol]. transport of D-Glucuronate Tempol 1-O-Glucuronide And 4-O-Glucoside, encoded by 1154804.3.981_58.peg.
- Tempol 4-O-Glucuronide [extracellular space] => Tempol 4-O-Glucuronide [cytosol]. transport of D-Glucuronate Tempol 4-O-Glucuronide, encoded by 1154804.3.981_58.peg.
- Tempol 4-O-Glucoside [cytosol] => Tempol 4-O-Glucoside [extracellular space]. beta-glucuronidase reaction product export Tempol 4-O-Glucoside, no gene assigned.
- Phosphoenolpyruvate [cytosol] + Trehalose [extracellular space] => Pyruvate [cytosol] + alpha,alpha-Trehalose 6-phosphate [cytosol]. trehalose transport via PEP:Pyr PTS (EC 2.7.1.69), encoded by SAG0046_RS117020 and unknown gene and SAG0046_RS117020 and SAG0046_RS115945.
- proton [extracellular space] + L-tryptophan [extracellular space] <=> proton [cytosol] + L-tryptophan [cytosol]. L-tryptophan reversible transport via proton symport, no gene assigned.
- thiomethyl-sulphoxide-acetaminophen-glucuronide [extracellular space] => thiomethyl-sulphoxide-acetaminophen-glucuronide [cytosol]. transport of D-Glucuronate thiomethyl-sulphoxide-acetaminophen-glucuronide, encoded by 1154804.3.981_58.peg.
- proton [extracellular space] + L-tyrosine [extracellular space] <=> proton [cytosol] + L-tyrosine [cytosol]. L-tyrosine reversible transport via proton symport, no gene assigned.
- proton [extracellular space] + uracil [extracellular space] => proton [cytosol] + uracil [cytosol]. uracil transport in via proton symport, encoded by WP_000174081.1 or SAG0046_RS117520.
- ATP [cytosol] + Water [cytosol] + L-valine [extracellular space] => ADP [cytosol] + proton [cytosol] + hydrogenphosphate [cytosol] + L-valine [cytosol]. L-valine transport via ABC system, encoded by 1154804.3.721_24.peg or 1154804.3.722_25.peg or 1154804.3.723_26.peg or 1154804.3.724_23.peg or 1154804.3.725_22.peg.
- L-valine [extracellular space] <=> L-valine [cytosol]. L-Valine Transport via Diffusion (Extracellular to Cytosol), encoded by 1154804.3.1189_29.peg.
- proton [extracellular space] + L-valine [extracellular space] => proton [cytosol] + L-valine [cytosol]. L valine transport in via proton symport, encoded by SAG0046_RS117595 or SAG0046_RS119795.
- Sodium [extracellular space] + L-valine [extracellular space] => Sodium [cytosol] + L-valine [cytosol]. L-Valine Transport in via Sodium Symport, encoded by 1154804.3.776_27.peg.
- proton [extracellular space] + Xanthine [extracellular space] => proton [cytosol] + Xanthine [cytosol]. xanthine transport in via proton symport, encoded by 1154804.3.567.peg.
- 16-Glucuronide-estriol [extracellular space] => 16-Glucuronide-estriol [cytosol]. Transport of estriol-16-glucuronide, encoded by 1154804.3.981_58.peg.
- Chloride [extracellular space] <=> Chloride [cytosol]. Major Facilitator(MFS) TCDB:2.A.1.14.6, encoded by SAG0046_RS113335 or SAG0046_RS111980.
- 1,4-Dihydroxy-2-naphthoate [extracellular space] <=> 1,4-Dihydroxy-2-naphthoate [cytosol]. Transport of 1,4-Dihydroxy-2-naphthoate, hypothetical reaction, no gene assigned.
- Cadmium [cytosol] + proton [extracellular space] + potassium [extracellular space] <=> Cadmium [extracellular space] + proton [cytosol] + potassium [cytosol]. cadmium transport out via antiport, reversible, encoded by SAG0046_RS119760.
- potassium [extracellular space] <=> potassium [cytosol]. potassium transport via uniport reversible (facilitated diffusion), no gene assigned.
- proton [extracellular space] + potassium [cytosol] => proton [cytosol] + potassium [extracellular space]. potassium proton antiporter irreversible, encoded by (SAG0046_RS117810 or SAG0046_RS117625) or (SAG0046_RS117815 or SAG0046_RS117620).
- proton [extracellular space] + potassium [extracellular space] + Zinc [cytosol] <=> proton [cytosol] + potassium [cytosol] + Zinc [extracellular space]. Zinc transport out via antiport, encoded by SAG0046_RS119760.
- ATP [cytosol] + Water [cytosol] + Zinc [extracellular space] => ADP [cytosol] + proton [cytosol] + hydrogenphosphate [cytosol] + Zinc [cytosol]. zinc transport via ABC system (EC 3.6.3.5), encoded by SAG0046_RS111350 and unknown gene and SAG0046_RS111355.
- ATP [cytosol] + Cu2+ [extracellular space] + Water [cytosol] => ADP [cytosol] + Cu2+ [cytosol] + proton [cytosol] + hydrogenphosphate [cytosol]. Copper transport via ABC system (EC 3.6.3.4), encoded by SAG0046_RS118490.
- ATP [cytosol] + Cu2+ [cytosol] + Water [cytosol] => ADP [cytosol] + Cu2+ [extracellular space] + proton [cytosol] + hydrogenphosphate [cytosol]. Copper export via ATPase (EC 3.6.3, 3.6.3.4), encoded by SAG0046_RS118490.
- Hesperetin 3-O-Glucuronide (Aglycone Of Hesperidin) [extracellular space] => Hesperetin 3-O-Glucuronide (Aglycone Of Hesperidin) [cytosol]. transport of D-Glucuronate Hesperetin 3-O-Glucuronide (Aglycone Of Hesperidin), encoded by 1154804.3.981_58.peg.
- Hesperetin 3-O-Glucuronide (Aglycone Of Hesperidin) [cytosol] => Hesperetin 3-O-Glucuronide (Aglycone Of Hesperidin) [extracellular space]. beta-glucuronidase reaction product export Hesperetin 3-O-Glucuronide (Aglycone Of Hesperidin), no gene assigned.
- Hesperetin 7-O-Glucuronide (Aglycone Of Hesperidin) [extracellular space] => Hesperetin 7-O-Glucuronide (Aglycone Of Hesperidin) [cytosol]. transport of D-Glucuronate Hesperetin 7-O-Glucuronide (Aglycone Of Hesperidin), encoded by 1154804.3.981_58.peg.
- Hesperetin 7-O-Glucuronide (Aglycone Of Hesperidin) [cytosol] => Hesperetin 7-O-Glucuronide (Aglycone Of Hesperidin) [extracellular space]. beta-glucuronidase reaction product export Hesperetin 7-O-Glucuronide (Aglycone Of Hesperidin), no gene assigned.
- ATP [cytosol] + Water [cytosol] + magnesium [extracellular space] => ADP [cytosol] + proton [cytosol] + magnesium [cytosol] + hydrogenphosphate [cytosol]. magnesium transport via ABC system (EC 3.6.3.2), no gene assigned.
- magnesium [cytosol] <=> magnesium [extracellular space]. magnesium transport in/out via permease (no H+), encoded by (WP_000812121.1 or QOR44_RS04195 [WP_000634649.1]) or (SAG0046_RS112380 or SAG0046_RS120070 or SAG0046_RS120625).
- ATP [cytosol] + Water [cytosol] + D-ribose [cytosol] => ADP [cytosol] + proton [cytosol] + hydrogenphosphate [cytosol] + D-ribose [extracellular space]. D-ribose transport out via ABC system, encoded by SAG0046_RS115355 and SAG0046_RS115360 and SAG0046_RS115350 and SAG0046_RS115345.
- ATP [cytosol] + Water [cytosol] + D-ribose [extracellular space] => ADP [cytosol] + proton [cytosol] + hydrogenphosphate [cytosol] + D-ribose [cytosol]. D-ribose transport via ABC system (EC 3.6.3.17), encoded by SAG0046_RS115345 and SAG0046_RS115355 and SAG0046_RS115360 and SAG0046_RS115350.
- N-(2-Methyl-3-Chloro-5-Hydroxyphenyl)-Anthranilic Acid [extracellular space] => N-(2-Methyl-3-Chloro-5-Hydroxyphenyl)-Anthranilic Acid [cytosol]. transport of D-Glucuronate N-(2-Methyl-3-Chloro-5-Hydroxyphenyl)-Anthranilic Acid, encoded by 1154804.3.981_58.peg.
- N-(2-Methyl-3-Chloro-5-Hydroxyphenyl)-Anthranilic Acid [cytosol] => N-(2-Methyl-3-Chloro-5-Hydroxyphenyl)-Anthranilic Acid [extracellular space]. beta-glucuronidase reaction product export N-(2-Methyl-3-Chloro-5-Hydroxyphenyl)-Anthranilic Acid, no gene assigned.